A KEGG organism pathway
Organism: Nitrospira defluvii (Prokaryotes > Bacteria > Nitrospirota > Nitrospira)
Genes are placed on KEGG's reference pathway by orthology. The organism may not use every step.

[Reaction sequence 1]
1. Nitrate => Nitrite. Nitrite + Acceptor + H2O <=> Nitrate + Reduced acceptor (R00798, EC 1.7.99.-). Catalysed by nitrate reductase / nitrite oxidoreductase, alpha subunit: nxrA1 (NIDE3237), nxrA2 (NIDE3255); nitrate reductase / nitrite oxidoreductase, beta subunit: nxrB1 (NIDE3236), nxrB2 (NIDE3256).
2. Nitrite => Ammonia. Ammonia + 2 H2O + 6 Oxidized ferredoxin <=> Nitrite + 6 Reduced ferredoxin + 6 H+ (R00790, EC 1.7.7.1). Catalysed by ferredoxin-nitrite reductase: nirA (NIDE1367).

[Further reactions]
Nitrite => Nitric oxide. Nitric oxide + H2O + Ferricytochrome c <=> Nitrite + Ferrocytochrome c + H+ (R00783, EC 1.7.2.1). Catalysed by nitrite reductase (NO-forming): NIDE2534, nirK (NIDE4252).
Nitrite => Nitric oxide. Nitric oxide + H2O + Oxidized azurin <=> Nitrite + Reduced azurin + H+ (R00785, EC 1.7.2.1). Catalysed by nitrite reductase (NO-forming): NIDE2534, nirK.
Nitrate => Nitrite. Nitrate + Hydroquinone <=> Nitrite + Quinone + H2O (R09497, EC 1.7.5.1). Catalysed by nitrate reductase / nitrite oxidoreductase, alpha subunit: nxrA1, nxrA2; nitrate reductase / nitrite oxidoreductase, beta subunit: nxrB1, nxrB2.
Nitrite => Ammonia. Ammonia + 2 H2O + 6 Ferricytochrome c <=> Nitrite + 6 Ferrocytochrome c + 6 H+ (R05712, EC 1.7.2.2). Catalysed by cytochrome c nitrite reductase small subunit: NIDE3339.

The pathway described above: Nitrogen cycle - Nitrospira defluvii
KEGG pathway nde01310
Class: Pathway map
